Aminobenzoate degradation in Methanosphaerula palustris (strain ATCC BAA-1556 / DSM 19958 / E1-9c)
Subsystem of Path2Models BMID000000141728, a genome-scale metabolic model of Methanosphaerula palustris (strain ATCC BAA-1556 / DSM 19958 / E1-9c). It holds 1 reaction and 1 gene.
The model assigns no subsystems; reactions are grouped by the KEGG pathway of their KEGG reaction, so a group may be only a fragment of its pathway. Arrows are two-way because the pipeline did not curate directions.

- H2O + Benzoyl phosphate <=> 2 H(+) + benzoate + phosphate in the intracellular. Benzoyl phosphate phosphohydrolase (EC 3.6.1.7), encoded by MPAL_RS10835.